Cardiolipin Biosynthesis CL(a-13:0/15:0/15:0/a-25:0) (SMP0231986)

Organism: Homo sapiens
Category: Metabolite Pathway / Metabolic

Description:
Cardiolipin (CL) is an important component of the inner mitochondrial membrane where it constitutes about 20% of the total lipid composition. It is essential for the optimal function of numerous enzymes that are involved in mitochondrial energy metabolism (Wikipedia). Cardiolipin biosynthesis occurs mainly in the mitochondria, but there also exists an alternative synthesis route for CDP-diacylglycerol that takes place in the endoplasmic reticulum. This second route may supplement this pathway. All membrane-localized enzymes are coloured dark green in the image. First, dihydroxyacetone phosphate (or glycerone phosphate) from glycolysis is used by the cytosolic enzyme glycerol-3-phosphate dehydrogenase [NAD(+)] to synthesize sn-glycerol 3-phosphate. Second, the mitochondrial outer membrane enzyme glycerol-3-phosphate acyltransferase esterifies an acyl-group to the sn-1 position of sn-glycerol 3-phosphate to form 1-acyl-sn-glycerol 3-phosphate (lysophosphatidic acid or LPA). Third, the enzyme 1-acyl-sn-glycerol-3-phosphate acyltransferase converts LPA into phosphatidic acid (PA or 1,2-diacyl-sn-glycerol 3-phosphate) by esterifying an acyl-group to the sn-2 position of the glycerol backbone. PA is then transferred to the inner mitochondrial membrane to continue cardiolipin synthesis. Fourth, magnesium-dependent phosphatidate cytidylyltransferase catalyzes the conversion of PA into CDP-diacylglycerol. Fifth, CDP-diacylglycerol--glycerol-3-phosphate 3-phosphatidyltransferase synthesizes phosphatidylglycerophosphate (PGP). Sixth, phosphatidylglycerophosphatase and protein-tyrosine phosphatase dephosphorylates PGP to form phosphatidylglycerol (PG). Last, cardiolipin synthase catalyzes the synthesis of cardiolipin by transferring a phosphatidyl group from a second CDP-diacylglycerol to PG. It requires a divalent metal cation cofactor.

Reactions among these elements:
1. Dihydroxyacetone phosphate + NADH => Glycerol 3-phosphate + NAD; catalysed by Glycerol-3-phosphate dehydrogenase [NAD(+)], cytoplasmic (GPD1)
2. Anteisotridecanoyl-CoA + Glycerol 3-phosphate => Coenzyme A + LysoPA(a-13:0/0:0); catalysed by Glycerol-3-phosphate acyltransferase (GPAM)

Proteins:
Glycerol-3-phosphate dehydrogenase [NAD(+)], cytoplasmic (GPD1, P21695); 1-Acyl-sn-glycerol-3-phosphate acyltransferase epsilon (AGPAT5, Q9NUQ2); Phosphatidate cytidylyltransferase 2 (CDS2, O95674); CDP-diacylglycerol--glycerol-3-phosphate 3-phosphatidyltransferase, mitochondrial (PGS1, Q32NB8); Phosphatidylglycerophosphatase and protein-tyrosine phosphatase 1 (PTPMT1, Q8WUK0); Cardiolipin synthase (CRLS1, Q9UJA2); Glycerol-3-phosphate acyltransferase

Genes in the diagram:
GPAM

Metabolites:
Anteisotridecanoyl-CoA; Coenzyme A; Cytidine monophosphate; Cytidine triphosphate; Dihydroxyacetone phosphate; Glycerol 3-phosphate; Hydrogen Ion; LysoPA(a-13:0/0:0); NAD; NADH; Pentadecanoyl-CoA; PG(16:0/16:0); Phosphate; Pyrophosphate; Water

References:
PMID 16678169, PMID 21173190, PMID 22409430, PMID 16460752, PMID 24549054, PMID 7772607, PMID 14702039, PMID 17974005